A KEGG organism pathway
Organism: Pseudomonas viciae (Prokaryotes > Bacteria > other Gammaproteobacteria > Pseudomonas) (part 8 of 11)
Projected from a reference pathway through KEGG orthologs, so not all of it need apply to this organism.

Further reactions
- L-Phenylalanine <=> L-Tyrosine. Tetrahydrobiopterin + L-Phenylalanine + Oxygen <=> Dihydrobiopterin + L-Tyrosine + H2O (R01795, EC 1.14.16.1). Catalysed by phenylalanine-4-hydroxylase: EPZ47_07910.
- 4-Hydroxyphenylglyoxylate <=> L-4-Hydroxyphenylglycine. 4-Hydroxyphenylglyoxylate + L-Tyrosine <=> L-4-Hydroxyphenylglycine + 3-(4-Hydroxyphenyl)pyruvate (R06626, EC 2.6.1.103). Catalysed by (S)-3,5-dihydroxyphenylglycine transaminase: EPZ47_20770.
- 4-Hydroxyphenylacetaldehyde <=> 4-Hydroxyphenylacetate. 4-Hydroxyphenylacetaldehyde + NAD+ + H2O <=> 4-Hydroxyphenylacetate + NADH + H+ (R02695, EC 1.2.1.39). Catalysed by phenylacetaldehyde dehydrogenase: EPZ47_15460, EPZ47_15720.
- 4-Hydroxyphenylacetate <=> 3,4-Dihydroxyphenylacetate. 4-Hydroxyphenylacetate + Oxygen + NADH + H+ <=> 3,4-Dihydroxyphenylacetate + NAD+ + H2O (R02698, EC 1.14.14.9). Catalysed by 4-hydroxyphenylacetate 3-hydroxylase, reductase component: EPZ47_13730; 4-hydroxyphenylacetate 3-monooxygenase: EPZ47_13725.
- Mandelonitrile <=> Prunasin. Prunasin + H2O <=> Mandelonitrile + D-Glucose (R02558, EC 3.2.1.21). Catalysed by beta-glucosidase: bglX (EPZ47_07040).
- Prunasin <=> Amygdalin. Prunasin + D-Glucose <=> Amygdalin + H2O (R02985, EC 3.2.1.21). Catalysed by beta-glucosidase: bglX.
- Quercetin <=> Isoquercitrin. Isoquercitrin + H2O <=> Quercetin + beta-D-Glucose (R13065, EC 3.2.1.21). Catalysed by beta-glucosidase: bglX.
- Feruloyl-CoA <=> 4-Hydroxy-3-methoxyphenyl-beta-hydroxypropanoyl-CoA. Feruloyl-CoA + H2O <=> 4-Hydroxy-3-methoxyphenyl-beta-hydroxypropanoyl-CoA (R05772, EC 4.1.2.61). Catalysed by feruloyl-CoA hydratase/lyase: EPZ47_14265.
- 4-Hydroxy-3-methoxyphenyl-beta-hydroxypropanoyl-CoA <=> 4-Hydroxy-3-methoxy-benzaldehyde. 4-Hydroxy-3-methoxyphenyl-beta-hydroxypropanoyl-CoA <=> 4-Hydroxy-3-methoxy-benzaldehyde + Acetyl-CoA (R05773, EC 4.1.2.61). Catalysed by feruloyl-CoA hydratase/lyase: EPZ47_14265.
- 4-Hydroxy-3-methoxy-benzaldehyde <=> Vanillate. 4-Hydroxy-3-methoxy-benzaldehyde + NAD+ + H2O <=> Vanillate + NADH + H+ (R05699, EC 1.2.1.67). Catalysed by vanillin dehydrogenase: EPZ47_14270.
- Ferulate <=> Feruloyl-CoA. Ferulate + CoA + ATP <=> Feruloyl-CoA + Products of ATP breakdown (R05744, EC 6.2.1.34). Catalysed by trans-feruloyl-CoA synthase: EPZ47_14275.
- 4-Coumaryl alcohol <=> p-Hydroxyphenyl lignin (R04007, EC 1.11.1.21). Catalysed by catalase-peroxidase: katG.
- Coniferyl alcohol <=> Guaiacyl lignin (R02596, EC 1.11.1.21). Catalysed by catalase-peroxidase: katG.
- Sinapyl alcohol <=> Syringyl lignin (R03919, EC 1.11.1.21). Catalysed by catalase-peroxidase: katG.
- Itaconate <=> Itaconyl-CoA. ATP + Itaconate + CoA <=> ADP + Orthophosphate + Itaconyl-CoA (R02404, EC 6.2.1.5). Catalysed by succinyl-CoA synthetase alpha subunit: sucD; succinyl-CoA synthetase beta subunit: EPZ47_20965.
- Itaconate <=> Itaconyl-CoA. Succinyl-CoA + Itaconate <=> Succinate + Itaconyl-CoA (R02407, EC 2.8.3.-). Catalysed by itaconate CoA-transferase: EPZ47_18730.
- 2-Deoxy-5-keto-D-gluconic acid 6-phosphate <=> 2-Deoxy-5-keto-D-gluconic acid. 2-Deoxy-5-keto-D-gluconic acid + ATP <=> 2-Deoxy-5-keto-D-gluconic acid 6-phosphate + ADP (R05661, EC 2.7.1.92). Catalysed by 5-dehydro-2-deoxygluconokinase: iolC (EPZ47_12220).
- GTP <=> GMP. GTP + H2O <=> GMP + Diphosphate (R00426, EC 3.6.1.9). Catalysed by nucleoside triphosphate diphosphatase: EPZ47_22555.
- GTP <=> Guanosine 3'-diphosphate 5'-triphosphate. ATP + GTP <=> AMP + Guanosine 3'-diphosphate 5'-triphosphate (R00429, EC 2.7.6.5). Catalysed by GTP pyrophosphokinase: EPZ47_22560; GTP diphosphokinase / guanosine-3',5'-bis(diphosphate) 3'-diphosphatase: EPZ47_29025.
- Guanosine 3'-diphosphate 5'-triphosphate <=> Guanosine 3',5'-bis(diphosphate). Guanosine 3'-diphosphate 5'-triphosphate + H2O <=> Guanosine 3',5'-bis(diphosphate) + Orthophosphate (R03409, EC 3.6.1.11, 3.6.1.40). Catalysed by exopolyphosphatase / guanosine-5'-triphosphate,3'-diphosphate pyrophosphatase: EPZ47_18690, ppx (EPZ47_28605).
- Guanosine 3',5'-bis(diphosphate) <=> GDP. Guanosine 3',5'-bis(diphosphate) + H2O <=> GDP + Diphosphate (R00336, EC 3.1.7.2). Catalysed by GTP diphosphokinase / guanosine-3',5'-bis(diphosphate) 3'-diphosphatase: EPZ47_29025.
- GDP <=> GTP. GTP + Pyruvate <=> GDP + Phosphoenolpyruvate (R00430, EC 2.7.1.40). Catalysed by pyruvate kinase: pyk.
- GTP <=> 3',5'-Cyclic GMP. GTP <=> 3',5'-Cyclic GMP + Diphosphate (R00434, EC 4.6.1.1). Catalysed by adenylate cyclase, class 1: EPZ47_28745.
- Guanine <=> GMP. GMP + Diphosphate <=> Guanine + 5-Phospho-alpha-D-ribose 1-diphosphate (R01229, EC 2.4.2.22, 2.4.2.8). Catalysed by hypoxanthine phosphoribosyltransferase: EPZ47_24770; xanthine phosphoribosyltransferase: EPZ47_28865.
- Xanthine <=> Xanthosine 5'-phosphate. Xanthosine 5'-phosphate + Diphosphate <=> Xanthine + 5-Phospho-alpha-D-ribose 1-diphosphate (R02142, EC 2.4.2.22, 2.4.2.8). Catalysed by hypoxanthine phosphoribosyltransferase: EPZ47_24770; xanthine phosphoribosyltransferase: EPZ47_28865.
- Xanthosine 5'-phosphate <=> Xanthosine. Xanthosine 5'-phosphate + H2O <=> Xanthosine + Orthophosphate (R02719, EC 3.1.3.5). Catalysed by 5'-nucleotidase: EPZ47_08725; 5'/3'-nucleotidase: surE.
- Xanthosine <=> Xanthine. Xanthosine + Orthophosphate <=> Xanthine + alpha-D-Ribose 1-phosphate (R02297, EC 2.4.2.1). Catalysed by purine/pyrimidine-nucleoside phosphorylase: EPZ47_08985.
- dGTP <=> dGMP. dGTP + H2O <=> dGMP + Diphosphate (R01855, EC 3.6.1.-). Catalysed by XTP/dITP diphosphohydrolase: rdgB (EPZ47_28070).
- dGTP <=> Deoxyguanosine. dGTP + H2O <=> Deoxyguanosine + Triphosphate (R01856, EC 3.1.5.1). Catalysed by dGTPase: EPZ47_08885.
- Deoxyguanosine <=> dGMP. dGMP + H2O <=> Deoxyguanosine + Orthophosphate (R01968, EC 3.1.3.5, 3.1.3.89). Catalysed by 5'-nucleotidase: EPZ47_08725; 5'/3'-nucleotidase: surE; 5'-nucleotidase: EPZ47_21420.
- GTP <=> dGTP. GTP + Formate <=> dGTP + CO2 + H2O (R11633, EC 1.1.98.6). Catalysed by ribonucleoside-triphosphate reductase (formate): EPZ47_13120.
- Dihydrofolate <=> Folate. Dihydrofolate + NAD+ <=> Folate + NADH + H+ (R02235, EC 1.5.1.3). Catalysed by dihydrofolate reductase: EPZ47_28240.
- Folate <=> Tetrahydrofolate. Tetrahydrofolate + 2 NAD+ <=> Folate + 2 NADH + 2 H+ (R00937, EC 1.5.1.3). Catalysed by dihydrofolate reductase: EPZ47_28240.
- Tetrahydrofolate <=> 10-Formyltetrahydrofolate. 10-Formyltetrahydrofolate + H2O <=> Formate + Tetrahydrofolate (R00944, EC 3.5.1.10). Catalysed by formyltetrahydrofolate deformylase: purU (EPZ47_11980), purU (EPZ47_12035), purU (EPZ47_23640), purU (EPZ47_27460).
- Folinic acid <=> 5,10-Methenyltetrahydrofolate. ATP + Folinic acid + H+ <=> ADP + Orthophosphate + 5,10-Methenyltetrahydrofolate (R02301, EC 6.3.3.2). Catalysed by 5-formyltetrahydrofolate cyclo-ligase: EPZ47_28510.
- Tetrahydrofolate <=> 10-Formyltetrahydrofolate. L-Methionyl-tRNA + 10-Formyltetrahydrofolate <=> Tetrahydrofolate + N-Formylmethionyl-tRNA (R03940, EC 2.1.2.9). Catalysed by methionyl-tRNA formyltransferase: EPZ47_00370.
- Tetrahydrofolate <=> 5,10-Methenyltetrahydrofolate. 5'-Phosphoribosylglycinamide + 5,10-Methenyltetrahydrofolate + H2O <=> 5'-Phosphoribosyl-N-formylglycinamide + Tetrahydrofolate (R04326, EC 2.1.2.2). Catalysed by phosphoribosylglycinamide formyltransferase 1: EPZ47_22535.
- Folate <=> Tetrahydrofolate. Tetrahydrofolate + 2 NADP+ <=> Folate + 2 NADPH + 2 H+ (R00940, EC 1.5.1.3). Catalysed by dihydrofolate reductase: EPZ47_28240.
- Dihydrofolate <=> Folate. Dihydrofolate + NADP+ <=> Folate + NADPH + H+ (R02236, EC 1.5.1.3). Catalysed by dihydrofolate reductase: EPZ47_28240.
- Thiosulfate <=> Sulfite. Thiosulfate + Cyanide ion <=> Sulfite + Thiocyanate (R01931, EC 2.8.1.1). Catalysed by thiosulfate/3-mercaptopyruvate sulfurtransferase: EPZ47_02640, EPZ47_28155; thiosulfate sulfurtransferase: glpE (EPZ47_27115).
- P1,P4-Bis(5'-adenosyl)tetraphosphate <=> ADP. P1,P4-Bis(5'-adenosyl)tetraphosphate + H2O <=> 2 ADP (R00125, EC 3.6.1.41). Catalysed by bis(5'-nucleosyl)-tetraphosphatase (symmetrical): EPZ47_27110.
- AMP <=> Adenine. AMP + H2O <=> Adenine + D-Ribose 5-phosphate (R00182, EC 3.2.2.4). Catalysed by AMP nucleosidase: amn (EPZ47_25955); pyrimidine/purine-5'-nucleotide nucleosidase: EPZ47_11695.
- Adenosine <=> Adenine. Adenosine + Orthophosphate <=> Adenine + alpha-D-Ribose 1-phosphate (R01561, EC 2.4.2.1). Catalysed by purine-nucleoside/S-methyl-5'-thioadenosine phosphorylase / adenosine deaminase: pgeF; purine/pyrimidine-nucleoside phosphorylase: EPZ47_08985.
- AMP <=> Adenine. AMP + Diphosphate <=> Adenine + 5-Phospho-alpha-D-ribose 1-diphosphate (R00190, EC 2.4.2.7). Catalysed by adenine phosphoribosyltransferase: EPZ47_09320.
- ATP <=> AMP. ATP + H2O <=> AMP + Diphosphate (R00087, EC 3.6.1.9). Catalysed by nucleoside triphosphate diphosphatase: EPZ47_22555.
- ATP <=> 3',5'-Cyclic AMP. ATP <=> 3',5'-Cyclic AMP + Diphosphate (R00089, EC 4.6.1.1). Catalysed by adenylate cyclase, class 1: EPZ47_28745.
- 3',5'-Cyclic AMP <=> AMP. 3',5'-Cyclic AMP + H2O <=> AMP (R00191, EC 3.1.4.53). Catalysed by 3',5'-cyclic-AMP phosphodiesterase: EPZ47_02560, EPZ47_15045.
- dATP <=> dADP. dATP + Pyruvate <=> dADP + Phosphoenolpyruvate (R01138, EC 2.7.1.40). Catalysed by pyruvate kinase: pyk.
- dADP <=> dAMP. ATP + dAMP <=> ADP + dADP (R01547, EC 2.7.4.3). Catalysed by adenylate kinase: EPZ47_05620.
- dAMP <=> Deoxyadenosine. dAMP + H2O <=> Deoxyadenosine + Orthophosphate (R02088, EC 3.1.3.5, 3.1.3.89). Catalysed by 5'-nucleotidase: EPZ47_08725; 5'/3'-nucleotidase: surE; 5'-nucleotidase: EPZ47_21420.
- ATP <=> dATP. ATP + Formate <=> dATP + CO2 + H2O (R11634, EC 1.1.98.6). Catalysed by ribonucleoside-triphosphate reductase (formate): EPZ47_13120.
- Dimethyl sulfone <=> Methanesulfonic acid. Dimethyl sulfone + 2 Reduced FMN + 2 Oxygen <=> Methanesulfonic acid + Formaldehyde + 2 FMN + 2 H2O (R10203, EC 1.14.14.35). Catalysed by dimethylsulfone monooxygenase: sfnG (EPZ47_16460).
- Methanesulfonic acid <=> Sulfite. Methanesulfonic acid + Reduced FMN + Oxygen <=> FMN + Sulfite + H2O + Formaldehyde (R10206, EC 1.14.14.34, 1.14.14.5). Catalysed by FMN reductase: msuE (EPZ47_16465), EPZ47_28380; alkanesulfonate monooxygenase: ssuD (EPZ47_28370).
- L-Methionine <=> L-Methionine S-oxide. L-Methionine + Thioredoxin disulfide + H2O <=> L-Methionine S-oxide + Thioredoxin (R02025, EC 1.8.4.14). Catalysed by L-methionine (R)-S-oxide reductase: EPZ47_08865.
- Cob(I)yrinate a,c diamide <=> Adenosyl cobyrinate a,c diamide. Cob(I)yrinate a,c diamide + ATP <=> Adenosyl cobyrinate a,c diamide + Triphosphate (R05220, EC 2.5.1.17). Catalysed by cob(I)alamin adenosyltransferase: EPZ47_23590; cob(I)alamin adenosyltransferase: cobO.
- 1-(5'-Phosphoribosyl)-5-amino-4-imidazolecarboxamide <=> 5-Amino-4-imidazolecarboxyamide. 1-(5'-Phosphoribosyl)-5-amino-4-imidazolecarboxamide + Diphosphate <=> 5-Amino-4-imidazolecarboxyamide + 5-Phospho-alpha-D-ribose 1-diphosphate (R04378, EC 2.4.2.7). Catalysed by adenine phosphoribosyltransferase: EPZ47_09320.
- Hypoxanthine <=> Adenine. Adenine + H2O <=> Hypoxanthine + Ammonia (R01244, EC 3.5.4.2). Catalysed by adenine deaminase: EPZ47_03360.
- IMP <=> Hypoxanthine. IMP + Diphosphate <=> Hypoxanthine + 5-Phospho-alpha-D-ribose 1-diphosphate (R01132, EC 2.4.2.8). Catalysed by hypoxanthine phosphoribosyltransferase: EPZ47_24770.
- Dimethylallyl diphosphate <=> tRNA containing 6-isopentenyladenosine. Dimethylallyl diphosphate + tRNA adenine <=> Diphosphate + tRNA containing 6-isopentenyladenosine (R01122, EC 2.5.1.75). Catalysed by tRNA dimethylallyltransferase: miaA (EPZ47_02700).
- 3-Methyl-2-oxobutanoic acid <=> L-Valine. L-Valine + Pyruvate <=> 3-Methyl-2-oxobutanoic acid + L-Alanine (R01215, EC 2.6.1.66). Catalysed by alanine-synthesizing transaminase: EPZ47_08835.
- 3-Methyl-2-oxobutanoic acid <=> L-Valine. L-Valine + H2O + NAD+ <=> 3-Methyl-2-oxobutanoic acid + Ammonia + NADH + H+ (R01434, EC 1.4.1.9). Catalysed by leucine dehydrogenase: EPZ47_04795.
- 3-Methyl-2-oxobutanoic acid <=> [Dihydrolipoyllysine-residue (2-methylpropanoyl)transferase] S-(2-methylpropanoyl)dihydrolipoyllysine. 3-Methyl-2-oxobutanoic acid + Enzyme N6-(lipoyl)lysine <=> [Dihydrolipoyllysine-residue (2-methylpropanoyl)transferase] S-(2-methylpropanoyl)dihydrolipoyllysine + CO2 (R01701, EC 1.2.4.4). Catalysed by 2-oxoisovalerate dehydrogenase E1 component subunit alpha: EPZ47_12095; 2-oxoisovalerate dehydrogenase E1 component subunit beta: EPZ47_12090.
- 2-Oxobutanoate <=> 2-(alpha-Hydroxypropyl)thiamine diphosphate. 2-Oxobutanoate + Thiamin diphosphate <=> 2-(alpha-Hydroxypropyl)thiamine diphosphate + CO2 (R10996, EC 1.2.4.4). Catalysed by 2-oxoisovalerate dehydrogenase E1 component subunit alpha: EPZ47_12095; 2-oxoisovalerate dehydrogenase E1 component subunit beta: EPZ47_12090.
- 2-(alpha-Hydroxypropyl)thiamine diphosphate <=> Enzyme N6-(S-propyldihydrolipoyl)lysine. 2-(alpha-Hydroxypropyl)thiamine diphosphate + Enzyme N6-(lipoyl)lysine <=> Enzyme N6-(S-propyldihydrolipoyl)lysine + Thiamin diphosphate (R10997, EC 1.2.4.4). Catalysed by 2-oxoisovalerate dehydrogenase E1 component subunit alpha: EPZ47_12095; 2-oxoisovalerate dehydrogenase E1 component subunit beta: EPZ47_12090.
- (S)-3-Methyl-2-oxopentanoic acid <=> L-Isoleucine. L-Isoleucine + NAD+ + H2O <=> (S)-3-Methyl-2-oxopentanoic acid + Ammonia + NADH + H+ (R02196, EC 1.4.1.9). Catalysed by leucine dehydrogenase: EPZ47_04795.
- (S)-3-Methyl-2-oxopentanoic acid <=> [Dihydrolipoyllysine-residue (2-methylpropanoyl)transferase] S-(2-methylbutanoyl)dihydrolipoyllysine. (S)-3-Methyl-2-oxopentanoic acid + Enzyme N6-(lipoyl)lysine <=> [Dihydrolipoyllysine-residue (2-methylpropanoyl)transferase] S-(2-methylbutanoyl)dihydrolipoyllysine + CO2 (R04225, EC 1.2.4.4). Catalysed by 2-oxoisovalerate dehydrogenase E1 component subunit alpha: EPZ47_12095; 2-oxoisovalerate dehydrogenase E1 component subunit beta: EPZ47_12090.
- (S)-2-Methylbutanoyl-CoA <=> [Dihydrolipoyllysine-residue (2-methylpropanoyl)transferase] S-(2-methylbutanoyl)dihydrolipoyllysine. (S)-2-Methylbutanoyl-CoA + Enzyme N6-(dihydrolipoyl)lysine <=> CoA + [Dihydrolipoyllysine-residue (2-methylpropanoyl)transferase] S-(2-methylbutanoyl)dihydrolipoyllysine (R03174, EC 2.3.1.168). Catalysed by 2-oxoisovalerate dehydrogenase E2 component (dihydrolipoyl transacylase): EPZ47_12085.
- alpha-D-Glucose <=> D-Fructose (R00878, EC 5.3.1.5). Catalysed by xylose isomerase: xylA (EPZ47_16535).
- D-Fructose <=> D-Fructose 6-phosphate. ATP + D-Fructose <=> ADP + D-Fructose 6-phosphate (R00760, EC 2.7.1.4). Catalysed by fructokinase: EPZ47_13605.
- D-Fructose 1-phosphate <=> Glycerone phosphate. D-Fructose 1-phosphate <=> Glycerone phosphate + D-Glyceraldehyde (R02568, EC 4.1.2.13). Catalysed by fructose-bisphosphate aldolase, class II: fba.
- D-Fructose 1-phosphate <=> D-Fructose 1,6-bisphosphate. ATP + D-Fructose 1-phosphate <=> ADP + D-Fructose 1,6-bisphosphate (R13203, EC 2.7.1.56). Catalysed by 1-phosphofructokinase: pfkB (EPZ47_04190).
- D-Fructose <=> D-Fructose 1-phosphate. Protein N(pi)-phospho-L-histidine + D-Fructose <=> Protein histidine + D-Fructose 1-phosphate (R03232, EC 2.7.1.202). Catalysed by fructose PTS system EIIBC or EIIC component: EPZ47_04195.
- alpha-D-Glucose <=> beta-D-Glucose (R01602, EC 5.1.3.3). Catalysed by aldose 1-epimerase: EPZ47_10255, EPZ47_12105.
- beta-D-Glucose <=> beta-D-Glucose 6-phosphate. ATP + beta-D-Glucose <=> ADP + beta-D-Glucose 6-phosphate (R01600, EC 2.7.1.2). Catalysed by glucokinase: EPZ47_06605.
- CTP <=> CMP. CTP + H2O <=> CMP + Diphosphate (R00515, EC 3.6.1.9, 3.6.1.-). Catalysed by nucleoside triphosphate diphosphatase: EPZ47_22555; nucleoside triphosphate pyrophosphatase: EPZ47_04420.
- CMP <=> Cytosine. CMP + H2O <=> Cytosine + D-Ribose 5-phosphate (R00510, EC 3.2.2.10). Catalysed by pyrimidine/purine-5'-nucleotide nucleosidase: EPZ47_11695.
- CMP <=> Cytidine. CMP + H2O <=> Cytidine + Orthophosphate (R00511, EC 3.1.3.5). Catalysed by 5'-nucleotidase: EPZ47_08725; 5'/3'-nucleotidase: surE.
- Uracil <=> Cytosine. Cytosine + H2O <=> Uracil + Ammonia (R00974, EC 3.5.4.1). Catalysed by cytosine/creatinine deaminase: EPZ47_19650.
- Cytidine <=> Cytosine. Cytidine + Orthophosphate <=> Cytosine + alpha-D-Ribose 1-phosphate (R02296, EC 2.4.2.2). Catalysed by purine/pyrimidine-nucleoside phosphorylase: EPZ47_08985.
- CDP <=> CMP. ATP + CMP <=> ADP + CDP (R00512, EC 2.7.4.25). Catalysed by CMP/dCMP kinase: EPZ47_08405.
- dCTP <=> dUTP. dCTP + H2O <=> dUTP + Ammonia (R02325, EC 3.5.4.13). Catalysed by dCTP deaminase: EPZ47_06295.
- dUDP <=> dUMP. ATP + dUMP <=> ADP + dUDP (R02098, EC 2.7.4.9). Catalysed by dTMP kinase: EPZ47_20475.
- dUTP <=> UTP. UTP + Formate <=> dUTP + CO2 + H2O (R11635, EC 1.1.98.6). Catalysed by ribonucleoside-triphosphate reductase (formate): EPZ47_13120.
- CTP <=> dCTP. CTP + Formate <=> dCTP + CO2 + H2O (R11636, EC 1.1.98.6). Catalysed by ribonucleoside-triphosphate reductase (formate): EPZ47_13120.
- D-Serine <=> Pyruvate. D-Serine <=> Pyruvate + Ammonia (R00221, EC 4.3.1.18). Catalysed by D-serine dehydratase: EPZ47_10660.
- L-Serine <=> Dehydroalanine. L-Serine <=> Dehydroalanine + H2O (R00590, EC 4.3.1.17). Catalysed by L-serine dehydratase: EPZ47_23370, EPZ47_27625.
- L-Serine <=> 5,10-Methylenetetrahydromethanopterin. L-Serine + 5,6,7,8-Tetrahydromethanopterin <=> 5,10-Methylenetetrahydromethanopterin + Glycine + H2O (R09099, EC 2.1.2.1). Catalysed by glycine hydroxymethyltransferase: EPZ47_25620, EPZ47_27485.
- D-Glycerate <=> 2-Hydroxy-3-oxopropanoate. D-Glycerate + NAD+ <=> 2-Hydroxy-3-oxopropanoate + NADH + H+ (R01745, EC 1.1.1.60). Catalysed by 2-hydroxy-3-oxopropionate reductase: EPZ47_21060.
- D-Glycerate <=> 2-Hydroxy-3-oxopropanoate. D-Glycerate + NADP+ <=> 2-Hydroxy-3-oxopropanoate + NADPH + H+ (R01747, EC 1.1.1.60). Catalysed by 2-hydroxy-3-oxopropionate reductase: EPZ47_21060.
- Chitin <=> N-Acetyl-D-glucosamine. Chitin + H2O <=> N-Acetyl-D-glucosamine + Chitin (R01206, EC 3.2.1.14). Catalysed by chitinase: EPZ47_11535.
- N-Acetyl-D-glucosamine <=> N-Acetyl-alpha-D-glucosamine 1-phosphate. N-Acetyl-D-glucosamine + ATP <=> N-Acetyl-alpha-D-glucosamine 1-phosphate + ADP (R08968, EC 2.7.1.162, 2.7.1.-). Catalysed by N-acetylmuramate 1-kinase: EPZ47_27080.
- Chitin <=> Chitobiose. Chitin + H2O <=> Chitobiose + Chitin (R02334, EC 3.2.1.14). Catalysed by chitinase: EPZ47_11535.
- Chitobiose <=> N-Acetyl-D-glucosamine. Chitobiose + H2O <=> 2 N-Acetyl-D-glucosamine (R00022, EC 3.2.1.52). Catalysed by beta-N-acetylhexosaminidase: EPZ47_09525.
- Uroporphyrinogen I <=> Coproporphyrinogen I. Uroporphyrinogen I <=> Coproporphyrinogen I + 4 CO2 (R04972, EC 4.1.1.37). Catalysed by uroporphyrinogen decarboxylase: EPZ47_02095.
- Protoporphyrin <=> Magnesium protoporphyrin. ATP + Protoporphyrin + Magnesium cation + H2O <=> ADP + Orthophosphate + Magnesium protoporphyrin + 2 H+ (R03877, EC 6.6.1.1). Catalysed by magnesium chelatase subunit I: EPZ47_10595.
- Heme <=> Heme O. Heme + H2O + trans,trans-Farnesyl diphosphate <=> Heme O + Diphosphate (R07411, EC 2.5.1.141). Catalysed by heme o synthase: EPZ47_00445, EPZ47_04900.
- Heme O <=> Heme A. Heme O + H2O + 2 Acceptor <=> Heme A + 2 Reduced acceptor (R07412, EC 1.17.99.9). Catalysed by heme a synthase: EPZ47_00450.
- Hydroxyproline <=> L-1-Pyrroline-3-hydroxy-5-carboxylate. Hydroxyproline + NAD+ <=> L-1-Pyrroline-3-hydroxy-5-carboxylate + NADH + H+ (R03291, EC 1.5.1.2). Catalysed by pyrroline-5-carboxylate reductase: EPZ47_18490, EPZ47_28040.
- Hydroxyproline <=> L-1-Pyrroline-3-hydroxy-5-carboxylate. Hydroxyproline + NADP+ <=> L-1-Pyrroline-3-hydroxy-5-carboxylate + NADPH + H+ (R03293, EC 1.5.1.2). Catalysed by pyrroline-5-carboxylate reductase: EPZ47_18490, EPZ47_28040.
- alpha-D-Ribose 1-phosphate <=> D-Ribose 5-phosphate (R01057, EC 5.4.2.2). Catalysed by phosphoglucomutase: EPZ47_15220; phosphomannomutase / phosphoglucomutase: EPZ47_28980.
- UMP <=> UTP. UTP + H2O <=> UMP + Diphosphate (R00662, EC 3.6.1.9, 3.6.1.-). Catalysed by nucleoside triphosphate diphosphatase: EPZ47_22555; nucleoside triphosphate pyrophosphatase: EPZ47_04420; UTP pyrophosphatase: EPZ47_27705.
- UMP <=> Uridine. UMP + H2O <=> Uridine + Orthophosphate (R00963, EC 3.1.3.5). Catalysed by 5'-nucleotidase: EPZ47_08725; 5'/3'-nucleotidase: surE.
- UMP <=> Uracil. UMP + Diphosphate <=> Uracil + 5-Phospho-alpha-D-ribose 1-diphosphate (R00966, EC 2.4.2.9). Catalysed by uracil phosphoribosyltransferase: EPZ47_24775; pyrimidine operon attenuation protein / uracil phosphoribosyltransferase: EPZ47_14890, pyrR (EPZ47_28000).
- UMP <=> Uracil. UMP + H2O <=> Uracil + D-Ribose 5-phosphate (R12955, EC 3.2.2.10). Catalysed by pyrimidine/purine-5'-nucleotide nucleosidase: EPZ47_11695.
- Riboflavin <=> FMN. FMN + H2O <=> Riboflavin + Orthophosphate (R00548, EC 3.1.3.102). Catalysed by FMN hydrolase / 5-amino-6-(5-phospho-D-ribitylamino)uracil phosphatase: EPZ47_28790.
- Thiamin diphosphate <=> Thiamin monophosphate. Thiamin diphosphate + H2O <=> Thiamin monophosphate + Orthophosphate (R00615, EC 3.6.1.-). Catalysed by ribosome biogenesis GTPase / thiamine phosphate phosphatase: rsgA.
- Thiamin diphosphate <=> Thiamin triphosphate. Thiamin diphosphate + ADP <=> Thiamin triphosphate + AMP (R11319, EC 2.7.4.3). Catalysed by adenylate kinase: EPZ47_05620.
- Inositol 1-phosphate <=> myo-Inositol. Inositol 1-phosphate + H2O <=> myo-Inositol + Orthophosphate (R01185, EC 3.1.3.25). Catalysed by myo-inositol-1(or 4)-monophosphatase: EPZ47_05185.
- myo-Inositol <=> 2,4,6/3,5-Pentahydroxycyclohexanone. myo-Inositol + NAD+ <=> 2,4,6/3,5-Pentahydroxycyclohexanone + NADH + H+ (R01183, EC 1.1.1.18). Catalysed by myo-inositol 2-dehydrogenase / D-chiro-inositol 1-dehydrogenase: EPZ47_11275, EPZ47_12255.
- 2,4,6/3,5-Pentahydroxycyclohexanone <=> 3D-3,5/4-Trihydroxycyclohexane-1,2-dione. 2,4,6/3,5-Pentahydroxycyclohexanone <=> 3D-3,5/4-Trihydroxycyclohexane-1,2-dione + H2O (R02782, EC 4.2.1.44). Catalysed by inosose dehydratase: iolE (EPZ47_12225), EPZ47_13195.
- 3D-3,5/4-Trihydroxycyclohexane-1,2-dione <=> 5-Deoxy-D-glucuronate. 3D-3,5/4-Trihydroxycyclohexane-1,2-dione + H2O <=> 5-Deoxy-D-glucuronate (R08603, EC 3.7.1.22). Catalysed by 3D-(3,5/4)-trihydroxycyclohexane-1,2-dione acylhydrolase (decyclizing): iolD (EPZ47_12250).
- 5-Deoxy-D-glucuronate <=> 2-Deoxy-5-keto-D-gluconic acid (R08503, EC 5.3.1.30). Catalysed by 5-deoxy-glucuronate isomerase: iolB (EPZ47_12230).
- Triacylated phosphatidyl-myo-inositol dimannoside <=> Triacylated phosphatidyl-myo-inositol trimannoside. GDP-D-mannose + Triacylated phosphatidyl-myo-inositol dimannoside <=> GDP + Triacylated phosphatidyl-myo-inositol trimannoside (R11994, EC 2.4.1.-). Catalysed by alpha-1,6-mannosyltransferase: EPZ47_23625.
- Menaquinone <=> Menaquinol. Menaquinone + H+ + NADH <=> Menaquinol + NAD+ (R02964, EC 1.6.5.2). Catalysed by NAD(P)H dehydrogenase (quinone): EPZ47_11550, EPZ47_14330; NAD(P)H dehydrogenase (quinone): EPZ47_22605.
- 4-Hydroxybenzoate <=> 3,4-Dihydroxybenzoate. 4-Hydroxybenzoate + Oxygen + NADPH + H+ <=> 3,4-Dihydroxybenzoate + NADP+ + H2O (R01298, EC 1.14.13.2). Catalysed by p-hydroxybenzoate 3-monooxygenase: pobA (EPZ47_06520).
- 2-Polyprenyl-6-methoxyphenol <=> 2-Polyprenyl-6-methoxy-1,4-benzoquinone. 2-Polyprenyl-6-methoxyphenol + Oxygen <=> 2-Polyprenyl-6-methoxy-1,4-benzoquinone + H2O (R08773, EC 1.14.13.-). Catalysed by 2-octaprenyl-6-methoxyphenol hydroxylase: EPZ47_28480.
- 2-Polyprenyl-6-methoxy-1,4-benzoquinone <=> 2-Polyprenyl-3-methyl-6-methoxy-1,4-benzoquinone. 2-Polyprenyl-6-methoxy-1,4-benzoquinone + S-Adenosyl-L-methionine <=> 2-Polyprenyl-3-methyl-6-methoxy-1,4-benzoquinone + S-Adenosyl-L-homocysteine (R08774). Catalysed by demethylmenaquinone methyltransferase / 2-methoxy-6-polyprenyl-1,4-benzoquinol methylase: ubiE.
- 2-Polyprenyl-3-methyl-6-methoxy-1,4-benzoquinone <=> 2-Polyprenyl-3-methyl-5-hydroxy-6-methoxy-1,4-benzoquinone. 2-Polyprenyl-3-methyl-6-methoxy-1,4-benzoquinone + Reduced acceptor + Oxygen <=> 2-Polyprenyl-3-methyl-5-hydroxy-6-methoxy-1,4-benzoquinone + Acceptor + H2O (R08775, EC 1.14.13.-). Catalysed by 3-demethoxyubiquinol 3-hydroxylase: coq7.
- Links Ubiquinol and Ubiquinone. 2 Ubiquinol + Oxygen + 4 H+ <=> 2 Ubiquinone + 2 H2O + 4 H+ (R11325, EC 7.1.1.7). Catalysed by cytochrome bd ubiquinol oxidase subunit I: EPZ47_16935, EPZ47_25710; cytochrome bd ubiquinol oxidase subunit II: cydB (EPZ47_16930), cydB (EPZ47_25705).
- Links Ubiquinol and Ubiquinone. 2 Ubiquinol + Oxygen + 8 H+ <=> 2 Ubiquinone + 2 H2O + 8 H+ (R11335, EC 7.1.1.3). Catalysed by cytochrome o ubiquinol oxidase subunit II: cyoA (EPZ47_04880); cytochrome o ubiquinol oxidase subunit I: cyoB (EPZ47_04885).
- meso-2,6-Diaminoheptanedioate <=> UDP-N-acetylmuramoyl-L-alanyl-gamma-D-glutamyl-meso-2,6-diaminopimelate. ATP + UDP-N-acetylmuramoyl-L-alanyl-D-glutamate + meso-2,6-Diaminoheptanedioate <=> ADP + Orthophosphate + UDP-N-acetylmuramoyl-L-alanyl-gamma-D-glutamyl-meso-2,6-diaminopimelate (R02788, EC 6.3.2.13). Catalysed by UDP-N-acetylmuramoyl-L-alanyl-D-glutamate--2,6-diaminopimelate ligase: EPZ47_24515.
- UDP-N-acetylmuramoyl-L-alanyl-gamma-D-glutamyl-meso-2,6-diaminopimelate <=> UDP-N-acetylmuramoyl-L-alanyl-D-glutamyl-6-carboxy-L-lysyl-D-alanyl-D-alanine. ATP + UDP-N-acetylmuramoyl-L-alanyl-gamma-D-glutamyl-meso-2,6-diaminopimelate + D-Alanyl-D-alanine <=> ADP + Orthophosphate + UDP-N-acetylmuramoyl-L-alanyl-D-glutamyl-6-carboxy-L-lysyl-D-alanyl-D-alanine (R04617, EC 6.3.2.10). Catalysed by UDP-N-acetylmuramoyl-tripeptide--D-alanyl-D-alanine ligase: EPZ47_24510.
- UDP-N-acetylmuramoyl-L-alanyl-D-glutamyl-6-carboxy-L-lysyl-D-alanyl-D-alanine <=> Undecaprenyl-diphospho-N-acetylmuramoyl-L-alanyl-D-glutamyl-meso-2,6-diaminopimeloyl-D-alanyl-D-alanine. UDP-N-acetylmuramoyl-L-alanyl-D-glutamyl-6-carboxy-L-lysyl-D-alanyl-D-alanine + di-trans,poly-cis-Undecaprenyl phosphate <=> UMP + Undecaprenyl-diphospho-N-acetylmuramoyl-L-alanyl-D-glutamyl-meso-2,6-diaminopimeloyl-D-alanyl-D-alanine (R05630, EC 2.7.8.13). Catalysed by phospho-N-acetylmuramoyl-pentapeptide-transferase: EPZ47_24505.
- Undecaprenyl-diphospho-N-acetylmuramoyl-L-alanyl-D-glutamyl-meso-2,6-diaminopimeloyl-D-alanyl-D-alanine <=> Undecaprenyl-diphospho-N-acetylmuramoyl-(N-acetylglucosamine)-L-alanyl-D-glutamyl-meso-2,6-diaminopimeloyl-D-alanyl-D-alanine. Undecaprenyl-diphospho-N-acetylmuramoyl-L-alanyl-D-glutamyl-meso-2,6-diaminopimeloyl-D-alanyl-D-alanine + UDP-N-acetyl-alpha-D-glucosamine <=> Undecaprenyl-diphospho-N-acetylmuramoyl-(N-acetylglucosamine)-L-alanyl-D-glutamyl-meso-2,6-diaminopimeloyl-D-alanyl-D-alanine + UDP (R05032, EC 2.4.1.227). Catalysed by UDP-N-acetylglucosamine--N-acetylmuramyl-(pentapeptide) pyrophosphoryl-undecaprenol N-acetylglucosamine transferase: murG (EPZ47_24490).
- UDP-glucose <=> D-Glucose 1-phosphate. UDP-glucose + H2O <=> UMP + D-Glucose 1-phosphate (R00287, EC 3.6.1.9). Catalysed by nucleoside triphosphate diphosphatase: EPZ47_22555.
- Sucrose <=> D-Glucose + D-Fructose. Sucrose + H2O <=> D-Fructose + D-Glucose (R00801, EC 3.2.1.20, 3.2.1.26). Catalysed by alpha-glucosidase: EPZ47_26605; beta-fructofuranosidase: EPZ47_15575.
- D-Glucose <=> Sucrose. D-Glucose + Levan <=> Sucrose + Levan (R05140, EC 2.4.1.10). Catalysed by levansucrase: EPZ47_15010, EPZ47_26275.
- alpha,alpha-Trehalose <=> D-Glucose. alpha,alpha-Trehalose + H2O <=> 2 D-Glucose (R00010, EC 3.2.1.28). Catalysed by alpha,alpha-trehalase: treA (EPZ47_17195).
- Cellobiose <=> D-Glucose. Cellobiose + H2O <=> 2 D-Glucose (R00306, EC 3.2.1.21). Catalysed by beta-glucosidase: bglX.
- Cellodextrin <=> Cellobiose. Cellodextrin + (n-2) H2O <=> (n-2) D-Glucose + Cellobiose (R02887, EC 3.2.1.21). Catalysed by beta-glucosidase: bglX.
- beta-D-Glucoside <=> D-Glucose. beta-D-Glucoside + H2O <=> D-Glucose + ROH (R03527, EC 3.2.1.21). Catalysed by beta-glucosidase: bglX.
- D-Glucuronolactone <=> D-Glucarate. D-Glucuronolactone + NAD+ + 2 H2O <=> D-Glucarate + NADH + H+ (R02957, EC 1.2.1.3). Catalysed by aldehyde dehydrogenase (NAD+): EPZ47_11505, EPZ47_17895, EPZ47_18565.
- D-Glucarate <=> 5-Dehydro-4-deoxy-D-glucarate. D-Glucarate <=> 5-Dehydro-4-deoxy-D-glucarate + H2O (R02752, EC 4.2.1.40). Catalysed by glucarate dehydratase: gudD (EPZ47_10330), EPZ47_14075.
- 5-Dehydro-4-deoxy-D-glucarate <=> 2,5-Dioxopentanoate. 5-Dehydro-4-deoxy-D-glucarate <=> 2,5-Dioxopentanoate + H2O + CO2 (R02279, EC 4.2.1.41). Catalysed by 5-dehydro-4-deoxyglucarate dehydratase: kdgD (EPZ47_04350).
- 2,5-Dioxopentanoate <=> 2-Oxoglutarate. 2,5-Dioxopentanoate + NAD+ + H2O <=> 2-Oxoglutarate + NADH + H+ (R11768, EC 1.2.1.-). Catalysed by alpha-ketoglutaric semialdehyde dehydrogenase: EPZ47_04355.

The pathway described above: Metabolic pathways - Pseudomonas viciae
KEGG pathway pvk01100
